Path2Models BMID000000140911: Ubiquinone and other terpenoid-quinone biosynthesis
Organism: Haloarcula hispanica (strain ATCC 33960 / DSM 4426 / JCM 8911 / NBRC 102182 / NCIMB 2187 / VKM B-1755)
14 reactions and 18 genes.
The model assigns no subsystems; reactions are grouped by the KEGG pathway of their KEGG reaction, so a group may be only a fragment of its pathway. Arrows are two-way because the pipeline did not curate directions.

1. 4-(2-carboxyphenyl)-4-oxobutanoyl-CoA dehydratase (cyclizing), EC 4.1.3.36
   H2O + 1,4-dihydroxy-2-naphthoyl-CoA(4-) <-> H(+) + 4-(2'-carboxyphenyl)-4-oxobutyryl-CoA  (intracellular)
   Genes: HAH_RS07195 [HAH_1480] or MetaCyc_GIY3_1477_MONOMER
   KEGG R07263

2. O-Succinylbenzoate:CoA ligase (AMP-forming), EC 6.2.1.26
   diphosphate(3-) + AMP + 4-(2'-carboxyphenyl)-4-oxobutyryl-CoA <-> CoA + 2-succinatobenzoate + ATP  (intracellular)
   Genes: HAH_RS07210 [HAH_1483] or MetaCyc_GIY3_1480_MONOMER
   KEGG R04030

3. 4-hydroxy-3-polyprenylbenzoate carboxy-lyase, EC 4.1.1.-
   H(+) + 4-Hydroxy-3-polyprenylbenzoate <-> CO(2) + 2-Polyprenylphenol  (intracellular)
   Genes: HAH_RS16885 [HAH_4376] or HAH_RS16890 [HAH_4377]
   KEGG R04985

4. 2-succinyl-5-enolpyruvyl-6-hydroxy-3-cyclohexene-1-carboxylate synthase, EC 2.2.1.9
   H(+) + 2-oxoglutarate + isochorismate(2-) <-> CO(2) + 2-succinyl-5-enolpyruvyl-6-hydroxy-3-cyclohexene-1-carboxylate  (intracellular)
   Genes: menD [HAH_1477] or MetaCyc_GIY3_1474_MONOMER
   KEGG R08165

5. 3-octaprenyl-4-hydroxybenzoate carboxy-lyase, EC 4.1.1.-
   H(+) + 4-hydroxy-3-octaprenylbenzoate <-> CO(2) + 2-octaprenylphenol  (intracellular)
   Genes: HAH_RS16885 [HAH_4376] or HAH_RS16890 [HAH_4377]
   KEGG R04986

6. all-trans-polyprenyl diphosphate:1,4-dihydroxy-2-naphthoate polyprenyltransferase, EC 2.5.1.74
   1,4-dihydroxy-2-naphthoate + all-trans-Octaprenyl diphosphate <-> diphosphate(3-) + CO(2) + 2-Demethylmenaquinone  (intracellular)
   Genes: HAH_RS07220 [HAH_1485]
   KEGG R05617

7. S-adenosyl-L-methione:demethylmenaquinone methyltransferase, EC 2.1.1.163
   H(+) + S-adenosyl-L-homocysteine + Menaquinone <-> S-adenosyl-L-methionine + 2-Demethylmenaquinone  (intracellular)
   Genes: HAH_RS02005 [HAH_0417]
   KEGG R04993

8. R06859, EC 2.1.1.163
   H(+) + Phylloquinone + S-adenosyl-L-homocysteine <-> S-adenosyl-L-methionine + demethylphylloquinone  (intracellular)
   Genes: HAH_RS02005 [HAH_0417]
   KEGG R06859

9. R06858, EC 2.5.1.-
   1,4-dihydroxy-2-naphthoate + Phytyl diphosphate <-> diphosphate(3-) + CO(2) + demethylphylloquinone  (intracellular)
   Genes: HAH_RS07220 [HAH_1485]
   KEGG R06858

10. all-trans-octaprenyl-diphosphate:4-hydroxybenzoate 3-octaprenyltransferase, EC 2.5.1.-, 2.5.1.39
   4-hydroxybenzoate + all-trans-Octaprenyl diphosphate <-> diphosphate(3-) + 4-hydroxy-3-octaprenylbenzoate  (intracellular)
   Genes: MetaCyc_GIY3_1084_MONOMER
   KEGG R05615

11. R08774, EC 2.1.1.201
   S-adenosyl-L-homocysteine + 2-Polyprenyl-3-methyl-6-methoxy-1,4-benzoquinone <-> S-adenosyl-L-methionine + 2-Polyprenyl-6-methoxy-1,4-benzoquinone  (intracellular)
   Genes: HAH_RS02005 [HAH_0417]
   KEGG R08774

12. methyltransferase, EC 2.1.1.163, 2.1.1.201
   H(+) + S-adenosyl-L-homocysteine + 2-Octaprenyl-3-methyl-6-methoxy-1,4-benzoquinone <-> S-adenosyl-L-methionine + 6-methoxy-2-octaprenyl-1,4-benzoquinone  (intracellular)
   Genes: HAH_RS02005 [HAH_0417]
   KEGG R04990

13. chorismate hydroxymutase, EC 5.4.4.2, 5.4.99.6
   chorismate(2-) <-> isochorismate(2-)  (intracellular)
   Genes: HAH_RS07175 [HAH_1476] or MetaCyc_GIY3_1473_MONOMER
   KEGG R01717

14. L-tyrosine:2-oxoglutarate aminotransferase, EC 2.6.1.1, 2.6.1.5, 2.6.1.57, 2.6.1.9
   2-oxoglutarate + L-tyrosine zwitterion <-> 3-(4-hydroxyphenyl)pyruvate + L-glutamate  (intracellular)
   Genes: HAH_RS03480 [HAH_0715] or HAH_RS09780 [HAH_2018] or HAH_RS16610 [HAH_4320] or hisC [HAH_1112] or MetaCyc_GIY3_714_MONOMER
   KEGG R00734